One subsystem of 37330.24 (emmamglass/ProbioticsAndWomensHealth), a genome-scale metabolic model of Nocardia nova: 44 reactions and 140 genes.
The model file names no subsystems; reactions are grouped by the subsystem or pathway that their identifiers have in BiGG, VMH, KEGG or MetaCyc, so a group may be only a fragment of its pathway.
Gene identifiers with a prefix, such as mye:AB431_25155, appear to be sequence matches in KEGG and can belong to other species.

- R-3-hydroxypalmitoyl-acyl-carrierprotein- + NADP + 2 H+ <-> 3-oxohexadecanoyl-acp + NADPH in the cytosol. (3R)-3-Hydroxypalmitoyl-[acyl-carrier-protein]:NADP+ oxidoreductase (EC 1.1.1.100, 2.3.1.85, 2.3.1.86), encoded by mye:AB431_25155 or gom:D7316_03224 or nno:NONO_c42460 or nno:NONO_c43100 or amd:AMED_4941 or pmar:B0X71_17280 or sacg:FDZ84_06455 or nad:NCTC11293_05137 or same:SAMCFNEI73_pC1609 or mye:AB431_15990 or dwd:DSCW_59070 or sma:SAVERM_7259 or mhd:Marky_1670 or nno:NONO_c46760 or cdq:BOQ54_13355 or pdg:BCM40_12255 or hqi:H9L05_06265 or mmar:MODMU_1763 or azd:CDA09_12095 or acti:UA75_22775 or mmi:MMAR_0306 or nfa:NFA_25910 or roa:Pd630_LPD16148 or pol:Bpro_3969 or lfa:LFA_3654 or svc:STVA_45890 or bic:LMTR13_35065 or anh:A6F65_02134 or mthn:4412656_03540 or ntp:CRH09_08550 or nmv:NITMOv2_2002 or nno:NONO_c74110 or nno:NONO_c20490 or nno:NONO_c05140 or dbr:Deba_1430 or sma:SAVERM_2370 or mcak:MCCS_04690 or abq:ABAZ39_29590 or bfx:BC359_19745 or dwd:DSCW_59060 or nsl:BOX37_21985 or aba:Acid345_0265 or cef:CE2392 or mmed:Mame_03697 or halg:HUG10_15610 or rer:RER_51740 or rec:RHECIAT_CH0001175 or nno:NONO_c48330 or pkb:B4V02_01390 or nno:NONO_c23190 or actn:L083_2739 or mcab:HXZ27_10800 or nno:NONO_c44080 or shy:SHJG_0955 or gom:D7316_02149 or rrz:CS378_12025 or smaf:D781_0567 or mit:OCO_14910 or nno:NONO_c75680 or bsol:FSW04_25020.
- Myristoyl-ACP + Malonyl-acyl-carrierprotein- <-> CO2 + 3-oxohexadecanoyl-acp + ACP in the cytosol. 3-oxoacyl-[acyl-carrier-protein] synthase (EC 2.3.1.179, 2.3.1.180, 2.3.1.41), encoded by acta:C1701_06050 or psuu:Psuf_066890 or ssyi:EKG83_07645 or nod:FOH10_09330 or ntp:CRH09_08550 or cef:CE2392 or age:AA314_06710.
- H+ + Malonyl-CoA + ACP <-> Malonyl-acyl-carrierprotein- + CoA in the cytosol. FabD (EC 2.3.1.39, 2.3.1.85, 2.3.1.86), encoded by nno:NONO_c20840 or nno:NONO_c04040 or ntp:CRH09_08550 or nno:NONO_c67550 or cef:CE2392 or lkm:EFP84_19320.
- Butyryl-ACP + Malonyl-acyl-carrierprotein- <-> CO2 + 3-Oxohexanoyl-[acp] + ACP in the cytosol. 3-oxo-hexanoyl-[acyl-carrier protein] synthase (EC 2.3.1.179, 2.3.1.180, 2.3.1.41), encoded by acta:C1701_06050 or psuu:Psuf_066890 or ssyi:EKG83_07645 or nod:FOH10_09330 or ntp:CRH09_08550 or cef:CE2392 or age:AA314_06710.
- D-3-Hydroxyhexanoyl-[acp] + NADP <-> 3-Oxohexanoyl-[acp] + NADPH in the cytosol. 3-Hydroxyhexanoyl-[Acyl-Carrier Protein] Reductase (EC 1.1.1.100, 2.3.1.85, 2.3.1.86), encoded by mye:AB431_25155 or gom:D7316_03224 or nno:NONO_c42460 or nno:NONO_c43100 or amd:AMED_4941 or pmar:B0X71_17280 or sacg:FDZ84_06455 or nad:NCTC11293_05137 or same:SAMCFNEI73_pC1609 or mye:AB431_15990 or dwd:DSCW_59070 or sma:SAVERM_7259 or mhd:Marky_1670 or nno:NONO_c46760 or cdq:BOQ54_13355 or pdg:BCM40_12255 or hqi:H9L05_06265 or mmar:MODMU_1763 or azd:CDA09_12095 or acti:UA75_22775 or mmi:MMAR_0306 or nfa:NFA_25910 or roa:Pd630_LPD16148 or pol:Bpro_3969 or lfa:LFA_3654 or svc:STVA_45890 or bic:LMTR13_35065 or anh:A6F65_02134 or mthn:4412656_03540 or ntp:CRH09_08550 or nmv:NITMOv2_2002 or nno:NONO_c74110 or nno:NONO_c20490 or nno:NONO_c05140 or dbr:Deba_1430 or sma:SAVERM_2370 or mcak:MCCS_04690 or abq:ABAZ39_29590 or bfx:BC359_19745 or dwd:DSCW_59060 or nsl:BOX37_21985 or aba:Acid345_0265 or cef:CE2392 or mmed:Mame_03697 or halg:HUG10_15610 or rer:RER_51740 or rec:RHECIAT_CH0001175 or nno:NONO_c48330 or pkb:B4V02_01390 or nno:NONO_c23190 or actn:L083_2739 or mcab:HXZ27_10800 or nno:NONO_c44080 or shy:SHJG_0955 or gom:D7316_02149 or rrz:CS378_12025 or smaf:D781_0567 or mit:OCO_14910 or nno:NONO_c75680 or bsol:FSW04_25020.
- Octanoyl-ACP + H2O <-> octanoate + H+ + ACP in the cytosol. Fatty-Acyl-Acp Hydrolase (N-C8:0) (EC 3.1.2.-, 3.1.2.14), encoded by doa:AXF15_01825 or ssk:SSUD12_1419 or ttz:FHG85_07030.
- Decanoyl-ACP + H2O <-> Decanoate + H+ + ACP in the cytosol. Fatty-Acyl-Acp Hydrolase (N-C10:0) (EC 3.1.2.-, 3.1.2.14), encoded by doa:AXF15_01825 or ssk:SSUD12_1419 or ttz:FHG85_07030.
- H2O + Dodecanoyl-ACP <-> ddca + H+ + ACP in the cytosol. 3.1.2.21-RXN (EC 3.1.2.14), encoded by doa:AXF15_01825 or ssk:SSUD12_1419 or ttz:FHG85_07030.
- Octanoyl-ACP + Malonyl-acyl-carrierprotein- <-> CO2 + 3-oxodecanoyl-acp + ACP in the cytosol. 3-oxo-decanoyl-[acyl-carrier protein] synthase (EC 2.3.1.179, 2.3.1.180, 2.3.1.41), encoded by acta:C1701_06050 or psuu:Psuf_066890 or ssyi:EKG83_07645 or nod:FOH10_09330 or ntp:CRH09_08550 or cef:CE2392 or age:AA314_06710.
- (R)-3-Hydroxydecanoyl-[acyl-carrier protein] + NADP <-> 3-oxodecanoyl-acp + NADPH + H+ in the cytosol. (3R)-3-Hydroxydecanoyl-[acyl-carrier-protein]:NADP+ oxidoreductase (EC 1.1.1.100, 2.3.1.85, 2.3.1.86), encoded by mye:AB431_25155 or gom:D7316_03224 or nno:NONO_c42460 or nno:NONO_c43100 or amd:AMED_4941 or pmar:B0X71_17280 or sacg:FDZ84_06455 or nad:NCTC11293_05137 or same:SAMCFNEI73_pC1609 or mye:AB431_15990 or dwd:DSCW_59070 or sma:SAVERM_7259 or mhd:Marky_1670 or nno:NONO_c46760 or cdq:BOQ54_13355 or pdg:BCM40_12255 or hqi:H9L05_06265 or mmar:MODMU_1763 or azd:CDA09_12095 or acti:UA75_22775 or mmi:MMAR_0306 or nfa:NFA_25910 or roa:Pd630_LPD16148 or pol:Bpro_3969 or lfa:LFA_3654 or svc:STVA_45890 or bic:LMTR13_35065 or anh:A6F65_02134 or mthn:4412656_03540 or ntp:CRH09_08550 or nmv:NITMOv2_2002 or nno:NONO_c74110 or nno:NONO_c20490 or nno:NONO_c05140 or dbr:Deba_1430 or sma:SAVERM_2370 or mcak:MCCS_04690 or abq:ABAZ39_29590 or bfx:BC359_19745 or dwd:DSCW_59060 or nsl:BOX37_21985 or aba:Acid345_0265 or cef:CE2392 or mmed:Mame_03697 or halg:HUG10_15610 or rer:RER_51740 or rec:RHECIAT_CH0001175 or nno:NONO_c48330 or pkb:B4V02_01390 or nno:NONO_c23190 or actn:L083_2739 or mcab:HXZ27_10800 or nno:NONO_c44080 or shy:SHJG_0955 or gom:D7316_02149 or rrz:CS378_12025 or smaf:D781_0567 or mit:OCO_14910 or nno:NONO_c75680 or bsol:FSW04_25020.
- Dodecanoyl-ACP + Malonyl-acyl-carrierprotein- <-> CO2 + 3-oxotetradecanoyl-acp + ACP in the cytosol. Beta-Ketoacyl-Acp Synthetase (EC 2.3.1.179, 2.3.1.180, 2.3.1.41), encoded by acta:C1701_06050 or psuu:Psuf_066890 or ssyi:EKG83_07645 or nod:FOH10_09330 or ntp:CRH09_08550 or cef:CE2392 or age:AA314_06710.
- HMA + NADP <-> 3-oxotetradecanoyl-acp + NADPH in the cytosol. 3-Oxo-Meristoyl-[Acyl-Carrier Protein] Reductase (EC 1.1.1.100, 2.3.1.85, 2.3.1.86), encoded by mye:AB431_25155 or gom:D7316_03224 or nno:NONO_c42460 or nno:NONO_c43100 or amd:AMED_4941 or pmar:B0X71_17280 or sacg:FDZ84_06455 or nad:NCTC11293_05137 or same:SAMCFNEI73_pC1609 or mye:AB431_15990 or dwd:DSCW_59070 or sma:SAVERM_7259 or mhd:Marky_1670 or nno:NONO_c46760 or cdq:BOQ54_13355 or pdg:BCM40_12255 or hqi:H9L05_06265 or mmar:MODMU_1763 or azd:CDA09_12095 or acti:UA75_22775 or mmi:MMAR_0306 or nfa:NFA_25910 or roa:Pd630_LPD16148 or pol:Bpro_3969 or lfa:LFA_3654 or svc:STVA_45890 or bic:LMTR13_35065 or anh:A6F65_02134 or mthn:4412656_03540 or ntp:CRH09_08550 or nmv:NITMOv2_2002 or nno:NONO_c74110 or nno:NONO_c20490 or nno:NONO_c05140 or dbr:Deba_1430 or sma:SAVERM_2370 or mcak:MCCS_04690 or abq:ABAZ39_29590 or bfx:BC359_19745 or dwd:DSCW_59060 or nsl:BOX37_21985 or aba:Acid345_0265 or cef:CE2392 or mmed:Mame_03697 or halg:HUG10_15610 or rer:RER_51740 or rec:RHECIAT_CH0001175 or nno:NONO_c48330 or pkb:B4V02_01390 or nno:NONO_c23190 or actn:L083_2739 or mcab:HXZ27_10800 or nno:NONO_c44080 or shy:SHJG_0955 or gom:D7316_02149 or rrz:CS378_12025 or smaf:D781_0567 or mit:OCO_14910 or nno:NONO_c75680 or bsol:FSW04_25020.
- Hexanoyl-ACP + H+ + Malonyl-acyl-carrierprotein- <-> CO2 + 3-oxooctanoyl-acp + ACP in the cytosol. 3-oxo-octanoyl-[acyl-carrier protein] synthase (EC 2.3.1.179, 2.3.1.180, 2.3.1.41), encoded by acta:C1701_06050 or psuu:Psuf_066890 or ssyi:EKG83_07645 or nod:FOH10_09330 or ntp:CRH09_08550 or cef:CE2392 or age:AA314_06710.
- (R)-3-Hydroxyoctanoyl-[acyl-carrier protein] + NADP <-> 3-oxooctanoyl-acp + NADPH + H+ in the cytosol. (3R)-3-Hydroxyoctanoyl-[acyl-carrier-protein]:NADP+ oxidoreductase (EC 1.1.1.100, 2.3.1.85, 2.3.1.86), encoded by mye:AB431_25155 or gom:D7316_03224 or nno:NONO_c42460 or nno:NONO_c43100 or amd:AMED_4941 or pmar:B0X71_17280 or sacg:FDZ84_06455 or nad:NCTC11293_05137 or same:SAMCFNEI73_pC1609 or mye:AB431_15990 or dwd:DSCW_59070 or sma:SAVERM_7259 or mhd:Marky_1670 or nno:NONO_c46760 or cdq:BOQ54_13355 or pdg:BCM40_12255 or hqi:H9L05_06265 or mmar:MODMU_1763 or azd:CDA09_12095 or acti:UA75_22775 or mmi:MMAR_0306 or nfa:NFA_25910 or roa:Pd630_LPD16148 or pol:Bpro_3969 or lfa:LFA_3654 or svc:STVA_45890 or bic:LMTR13_35065 or anh:A6F65_02134 or mthn:4412656_03540 or ntp:CRH09_08550 or nmv:NITMOv2_2002 or nno:NONO_c74110 or nno:NONO_c20490 or nno:NONO_c05140 or dbr:Deba_1430 or sma:SAVERM_2370 or mcak:MCCS_04690 or abq:ABAZ39_29590 or bfx:BC359_19745 or dwd:DSCW_59060 or nsl:BOX37_21985 or aba:Acid345_0265 or cef:CE2392 or mmed:Mame_03697 or halg:HUG10_15610 or rer:RER_51740 or rec:RHECIAT_CH0001175 or nno:NONO_c48330 or pkb:B4V02_01390 or nno:NONO_c23190 or actn:L083_2739 or mcab:HXZ27_10800 or nno:NONO_c44080 or shy:SHJG_0955 or gom:D7316_02149 or rrz:CS378_12025 or smaf:D781_0567 or mit:OCO_14910 or nno:NONO_c75680 or bsol:FSW04_25020.
- Acetyl-ACP + Malonyl-acyl-carrierprotein- <-> CO2 + Acetoacetyl-ACP + ACP in the cytosol. Acetoacetyl-[Acyl-Carrier Protein] Synthase (EC 2.3.1.179, 2.3.1.180, 2.3.1.41), encoded by acta:C1701_06050 or psuu:Psuf_066890 or ssyi:EKG83_07645 or nod:FOH10_09330 or ntp:CRH09_08550 or cef:CE2392 or age:AA314_06710.
- (R)-3-Hydroxybutanoyl-[acyl-carrier protein] + NADP <-> Acetoacetyl-ACP + NADPH in the cytosol. (3R)-3-Hydroxybutanoyl-[acyl-carrier protein]:NADP+ oxidoreductase (EC 1.1.1.100, 2.3.1.85, 2.3.1.86), encoded by mye:AB431_25155 or gom:D7316_03224 or nno:NONO_c42460 or nno:NONO_c43100 or amd:AMED_4941 or pmar:B0X71_17280 or sacg:FDZ84_06455 or nad:NCTC11293_05137 or same:SAMCFNEI73_pC1609 or mye:AB431_15990 or dwd:DSCW_59070 or sma:SAVERM_7259 or mhd:Marky_1670 or nno:NONO_c46760 or cdq:BOQ54_13355 or pdg:BCM40_12255 or hqi:H9L05_06265 or mmar:MODMU_1763 or azd:CDA09_12095 or acti:UA75_22775 or mmi:MMAR_0306 or nfa:NFA_25910 or roa:Pd630_LPD16148 or pol:Bpro_3969 or lfa:LFA_3654 or svc:STVA_45890 or bic:LMTR13_35065 or anh:A6F65_02134 or mthn:4412656_03540 or ntp:CRH09_08550 or nmv:NITMOv2_2002 or nno:NONO_c74110 or nno:NONO_c20490 or nno:NONO_c05140 or dbr:Deba_1430 or sma:SAVERM_2370 or mcak:MCCS_04690 or abq:ABAZ39_29590 or bfx:BC359_19745 or dwd:DSCW_59060 or nsl:BOX37_21985 or aba:Acid345_0265 or cef:CE2392 or mmed:Mame_03697 or halg:HUG10_15610 or rer:RER_51740 or rec:RHECIAT_CH0001175 or nno:NONO_c48330 or pkb:B4V02_01390 or nno:NONO_c23190 or actn:L083_2739 or mcab:HXZ27_10800 or nno:NONO_c44080 or shy:SHJG_0955 or gom:D7316_02149 or rrz:CS378_12025 or smaf:D781_0567 or mit:OCO_14910 or nno:NONO_c75680 or bsol:FSW04_25020.
- Decanoyl-ACP + Malonyl-acyl-carrierprotein- <-> CO2 + 3-oxododecanoyl-acp + ACP in the cytosol. 3-oxo-dodecanoyl-[acyl-carrier protein] synthase (EC 2.3.1.179, 2.3.1.180, 2.3.1.41), encoded by acta:C1701_06050 or psuu:Psuf_066890 or ssyi:EKG83_07645 or nod:FOH10_09330 or ntp:CRH09_08550 or cef:CE2392 or age:AA314_06710.
- D-3-Hydroxydodecanoyl-[acp] + NADP <-> 3-oxododecanoyl-acp + NADPH in the cytosol. 3-Oxo-Dodecanoyl-[Acyl-Carrier Protein] Reductase (EC 1.1.1.100, 2.3.1.85, 2.3.1.86), encoded by mye:AB431_25155 or gom:D7316_03224 or nno:NONO_c42460 or nno:NONO_c43100 or amd:AMED_4941 or pmar:B0X71_17280 or sacg:FDZ84_06455 or nad:NCTC11293_05137 or same:SAMCFNEI73_pC1609 or mye:AB431_15990 or dwd:DSCW_59070 or sma:SAVERM_7259 or mhd:Marky_1670 or nno:NONO_c46760 or cdq:BOQ54_13355 or pdg:BCM40_12255 or hqi:H9L05_06265 or mmar:MODMU_1763 or azd:CDA09_12095 or acti:UA75_22775 or mmi:MMAR_0306 or nfa:NFA_25910 or roa:Pd630_LPD16148 or pol:Bpro_3969 or lfa:LFA_3654 or svc:STVA_45890 or bic:LMTR13_35065 or anh:A6F65_02134 or mthn:4412656_03540 or ntp:CRH09_08550 or nmv:NITMOv2_2002 or nno:NONO_c74110 or nno:NONO_c20490 or nno:NONO_c05140 or dbr:Deba_1430 or sma:SAVERM_2370 or mcak:MCCS_04690 or abq:ABAZ39_29590 or bfx:BC359_19745 or dwd:DSCW_59060 or nsl:BOX37_21985 or aba:Acid345_0265 or cef:CE2392 or mmed:Mame_03697 or halg:HUG10_15610 or rer:RER_51740 or rec:RHECIAT_CH0001175 or nno:NONO_c48330 or pkb:B4V02_01390 or nno:NONO_c23190 or actn:L083_2739 or mcab:HXZ27_10800 or nno:NONO_c44080 or shy:SHJG_0955 or gom:D7316_02149 or rrz:CS378_12025 or smaf:D781_0567 or mit:OCO_14910 or lkm:EFP84_19320 or nno:NONO_c75680 or bsol:FSW04_25020.
- hexadecanoyl-acp + H+ + Malonyl-acyl-carrierprotein- <-> 3-Oxostearoyl-[acp] + CO2 + ACP in the cytosol. 3-Oxoacyl-[Acyl-Carrier-Protein] Synthase Homolog (EC 2.3.1.-, 2.3.1.179, 2.3.1.41), encoded by acta:C1701_06050 or psuu:Psuf_066890 or ssyi:EKG83_07645 or nod:FOH10_09330 or ntp:CRH09_08550 or cef:CE2392 or age:AA314_06710.
- Acetyl-CoA + ACP <-> CoA + Acetyl-ACP in the cytosol. 3-oxoacyl-[acyl-carrier-protein] synthase III, beta-ketoacyl-ACP synthase III / 3-ketoacyl-acyl carrier protein synthase III (KAS III) (EC 2.3.1.179, 2.3.1.180, 2.3.1.38), encoded by ntp:CRH09_08550 or cef:CE2392 or lkm:EFP84_19320.
- H2O + hexadecanoyl-acp <-> Palmitate + ACP in the cytosol. Oleoyl-[acyl-carrier-protein] hydrolase (EC 2.3.1.85, 3.1.2.14), no gene assigned.
- Palmitate + ATP + CoA -> Palmitoyl-CoA + PPi + AMP + H+ in the cytosol. Acyl-Coenzyme A Ligase (EC 6.2.1.3), encoded by ntp:CRH09_03505 or mva:Mvan_0943 or bih:BIP78_0260 or bma:BMA1134 or mpa:MAP_3659 or rrs:RoseRS_2094 or dov:DSCO28_25990 or fre:Franean1_3399 or sauo:BV401_10050 or mkr:MKOR_19210 or actw:F7P10_09910 or actw:F7P10_04615 or tsm:ASU32_10030 or gom:D7316_02521 or nno:NONO_c06640 or nno:NONO_c42680 or eke:EK0264_02485 or mpa:MAP_3601 or gej:A0V43_07685 or rcr:NCTC10994_02945 or cuh:BJN34_17950 or rpa:RPA3299 or brk:CWS35_14965 or rme:Rmet_2525 or nno:NONO_c63780 or gru:GCWB2_01865 or haxi:HAALTHF_44200n or aef:GEV26_09365 or pcay:FRD00_02415 or nno:NONO_c36190 or nsr:NS506_03297 or nah:F5544_19270 or pth:PTH_1890 or mgi:Mflv_0027 or erz:ER308_12615 or nno:NONO_c42440 or bli:BL01325 or brk:CWS35_13805 or nno:NONO_c25300 or kyr:CVV65_02655 or nno:NONO_c63950 or strt:A8713_30365 or nno:NONO_c37410 or pset:THL1_3625 or dgi:Desgi_1141 or aoi:AORI_6599 or dalk:DSCA_36880 or mnv:MNVI_19610 or rpa:RPA0464 or tni:TVNIR_1095 or dalk:DSCA_13500 or rrt:4535765_04450 or gav:C5O27_03305 or nno:NONO_c43490 or mmi:MMAR_1948 or pig:EGT29_23935 or bif:N288_07035 or nno:NONO_c35380.
- ATP + Acetyl-CoA + H2CO3 -> ADP + Phosphate + H+ + Malonyl-CoA in the cytosol. ACCOACr (EC 6.4.1.2), encoded by nno:NONO_c20810 or ssyi:EKG83_16335 or lfr:LC40_0226 or fal:FRAAL3198 or ntp:CRH09_32415 or nno:NONO_c68560 or noz:DMB37_03545 or ntp:CRH09_06545.
- NAD + Myristoyl-ACP <-> (2E)-Tetradecenoyl-[acp] + NADH + 2 H+ in the cytosol. C-acyltransferase(decarboxylating, oxoacyl- and enoyl-reducing) (EC 1.3.1.9, 2.3.1.86), encoded by caba:SBC2_30110 or ntp:CRH09_08550 or cef:CE2392.
- NADP + Myristoyl-ACP <-> NADPH + 2 H+ + (2E)-Tetradecenoyl-[acp] in the cytosol. C-acyltransferase(decarboxylating, oxoacyl- and enoyl-reducing and (EC 1.3.1.10, 2.3.1.85), encoded by caba:SBC2_30110 or lkm:EFP84_19320.
- HMA <-> H2O + (2E)-Tetradecenoyl-[acp] in the cytosol. Fatty-Acid Synthase (EC 2.3.1.85, 2.3.1.86, 4.2.1.59), encoded by ntp:CRH09_08550 or ote:Oter_4016 or cef:CE2392 or lkm:EFP84_19320.
- (R)-3-Hydroxyoctanoyl-[acyl-carrier protein] <-> H2O + (2E)-Octenoyl-[acp] in the cytosol. Fatty-Acid Synthase (EC 2.3.1.85, 2.3.1.86, 4.2.1.58), encoded by ntp:CRH09_08550 or ote:Oter_4016 or cef:CE2392 or lkm:EFP84_19320.
- (2E)-Octenoyl-[acp] + NADPH + H+ <-> NADP + Octanoyl-ACP in the cytosol. Enoyl-[Acyl-Carrier-Protein] Reductase (Nadph) (N-C8:0) (EC 1.3.1.10, 1.3.1.39, 2.3.1.85), encoded by caba:SBC2_30110 or lkm:EFP84_19320.
- NAD + Octanoyl-ACP <-> NADH + H+ + (2E)-Octenoyl-[acp] in the cytosol. Trans Oct-2-Enoyl-[Acp] Reductase (EC 1.3.1.9, 2.3.1.86), encoded by caba:SBC2_30110 or ntp:CRH09_08550 or cef:CE2392.
- D-3-Hydroxyhexanoyl-[acp] <-> H2O + (2E)-Hexenoyl-[acp] in the cytosol. Fatty-Acid Synthase (EC 2.3.1.85, 2.3.1.86, 4.2.1.58), encoded by ntp:CRH09_08550 or ote:Oter_4016 or cef:CE2392 or lkm:EFP84_19320.
- (2E)-Hexenoyl-[acp] + NADPH + H+ <-> NADP + Hexanoyl-ACP in the cytosol. Enoyl-[Acyl-Carrier-Protein] Reductase (Nadph) (N-C6:0) (EC 1.3.1.10, 1.3.1.39, 2.3.1.85), encoded by caba:SBC2_30110 or lkm:EFP84_19320.
- NAD + Hexanoyl-ACP <-> NADH + H+ + (2E)-Hexenoyl-[acp] in the cytosol. Trans Hex-2-Enoyl-[Acp]-Reductase (EC 1.3.1.9, 2.3.1.86), encoded by caba:SBC2_30110 or ntp:CRH09_08550 or cef:CE2392.
- 2 H+ + R-3-hydroxypalmitoyl-acyl-carrierprotein- <-> H2O + (2E)-Hexadecenoyl-[acp] in the cytosol. Fatty-Acid Synthase (EC 2.3.1.85, 2.3.1.86, 4.2.1.61), encoded by ntp:CRH09_08550 or ote:Oter_4016 or cef:CE2392 or lkm:EFP84_19320.
- (2E)-Hexadecenoyl-[acp] + NADPH + H+ <-> NADP + hexadecanoyl-acp in the cytosol. Hexadecanoyl-[Acyl-Carrier Protein:Malonyl-Coa (EC 1.3.1.10, 2.3.1.85), encoded by caba:SBC2_30110 or lkm:EFP84_19320.
- NAD + hexadecanoyl-acp <-> NADH + H+ + (2E)-Hexadecenoyl-[acp] in the cytosol. 2enoyl-acp reductase (c16:0) (EC 1.3.1.9, 2.3.1.86), encoded by caba:SBC2_30110 or ntp:CRH09_08550 or cef:CE2392.
- (R)-3-Hydroxydecanoyl-[acyl-carrier protein] <-> H2O + H+ + (2E)-Decenoyl-[acp] in the cytosol. Fatty-Acid Synthase (EC 2.3.1.85, 2.3.1.86, 4.2.1.58), encoded by ntp:CRH09_08550 or ote:Oter_4016 or cef:CE2392 or lkm:EFP84_19320.
- NAD + Decanoyl-ACP <-> (2E)-Decenoyl-[acp] + NADH + 2 H+ in the cytosol. 2enoyl-acp reductase (c10:0) (EC 1.3.1.9, 2.3.1.86), encoded by caba:SBC2_30110 or ntp:CRH09_08550 or cef:CE2392.
- NADPH + 2 H+ + (2E)-Decenoyl-[acp] <-> NADP + Decanoyl-ACP in the cytosol. Enoyl-[Acyl-Carrier-Protein] Reductase (Nadph) (N-C10:0) (EC 1.3.1.10, 2.3.1.85), encoded by caba:SBC2_30110 or lkm:EFP84_19320.
- (R)-3-Hydroxybutanoyl-[acyl-carrier protein] <-> H2O + But-2-enoyl-[acyl-carrier protein] in the cytosol. Crotonoyl-[Acyl-Carrier-Protein] Hydratase (EC 4.2.1.58), encoded by ntp:CRH09_08550 or ote:Oter_4016 or cef:CE2392 or lkm:EFP84_19320.
- NAD + Butyryl-ACP <-> But-2-enoyl-[acyl-carrier protein] + NADH + 2 H+ in the cytosol. 2enoyl-acp reductase (c4:0) (EC 1.3.1.9, 2.3.1.86), encoded by caba:SBC2_30110 or ntp:CRH09_08550 or cef:CE2392.
- NADPH + 2 H+ + But-2-enoyl-[acyl-carrier protein] <-> NADP + Butyryl-ACP in the cytosol. Enoyl-[Acyl-Carrier-Protein] Reductase (Nadph) (N-C4:0) (EC 1.3.1.10), encoded by caba:SBC2_30110 or lkm:EFP84_19320.
- D-3-Hydroxydodecanoyl-[acp] <-> H2O + (2E)-Dodecenoyl-[acp] in the cytosol. Fatty-Acid Synthase (EC 2.3.1.85, 2.3.1.86, 4.2.1.58), encoded by ntp:CRH09_08550 or ote:Oter_4016 or cef:CE2392 or lkm:EFP84_19320.
- NAD + Dodecanoyl-ACP <-> (2E)-Dodecenoyl-[acp] + NADH + 2 H+ in the cytosol. Trans Dodec-2-Enoyl-[Acp] Reductase (EC 1.3.1.9, 2.3.1.86), encoded by caba:SBC2_30110 or ntp:CRH09_08550 or cef:CE2392.
- NADPH + 2 H+ + (2E)-Dodecenoyl-[acp] <-> NADP + Dodecanoyl-ACP in the cytosol. Enoyl-[Acyl-Carrier-Protein] Reductase (Nadph) (N-C12:0) (EC 1.3.1.10, 1.3.1.39, 2.3.1.85), encoded by caba:SBC2_30110 or lkm:EFP84_19320.

Subsystem: Fatty acid biosynthesis